Nucleotides and nucleic acids in an organism or community that the file does not name
Subsystem of SRR9275217.asm1 (Gibbons-Lab/2021_microbiome_course_data), a genome-scale metabolic model of an organism or community that the file does not name. It holds 8 reactions and 3 genes.
The model file names no subsystems; reactions are grouped by the subsystem or pathway that their identifiers have in BiGG, VMH, KEGG or MetaCyc, so a group may be only a fragment of its pathway.

reaction | equation | compartment | EC | gene rule | PMID
Deoxycytidine kinase | ATP + Deoxycytidine → ADP + DCMP + H+ | cytosol | 2.7.1.145, 2.7.1.213, 2.7.1.74 | - | -
NAD kinase  GTP | GTP + NAD+ → GDP + H+ + NADP+ | cytosol | 2.7.1.23 | k141_628_173 | -
NAD kinase  dATP | DATP + NAD+ → DADP + H+ + NADP+ | cytosol | 2.7.1.23 | k141_628_173 | -
NAD kinase  dGTP | DGTP + NAD+ → DGDP + H+ + NADP+ | cytosol | 2.7.1.23 | k141_628_173 | -
NAD kinase  dCTP | DCTP + NAD+ → DCDP + H+ + NADP+ | cytosol | 2.7.1.23 | k141_628_173 | -
NAD kinase  dTTP | DTTP + NAD+ → DTDP + H+ + NADP+ | cytosol | 2.7.1.23 | k141_628_173 | -
Phosphoribosylformylglycinamidine synthase | ATP + N2-Formyl-N1-(5-phospho-D-ribosyl)glycinamide + L-Glutamine + H2O → ADP + 2-(Formamido)-N1-(5-phospho-D-ribosyl)acetamidine + L-Glutamate + 2 H+ + Phosphate | cytosol | 6.3.5.3 | k141_628_113 | -
Phosphoribosylaminoimidazole synthetase | ATP + 2-(Formamido)-N1-(5-phospho-D-ribosyl)acetamidine → ADP + 5-amino-1-(5-phospho-D-ribosyl)imidazole + H+ + Phosphate | cytosol | 6.3.3.1 | k141_628_97 | -